ecModel_batch (SysBioChalmers/EnzymeConstrained_humanModels): Miscellaneous
Organism: Homo sapiens
126 reactions and 37 genes.

1. HMR_5363, EC 3.6.1.25
   H2O + triphosphate -> H+ + Pi + PPi  (cytosol)

2. HMR_8617
   H2O + triphosphate -> H+ + Pi + PPi  (mitochondria)

3. HMR_5128
   NH4+ -> H+ + NH3  (extracellular)

4. (reversible) (HMR_5128_REV)
   H+ + NH3 -> NH4+  (extracellular)

5. (arm) (arm_HMR_3955)
   CO2 + H2O -> pmet_HMR_3955  (cytosol)
   Genes: CA12 or CA2 or CA9 or NAE1 or CA5B or CA13

6. (No1) (HMR_3955No1)
   6.6138e-11 prot_O43570 [extracellular] + pmet_HMR_3955 [cytosol] -> H+ [cytosol] + HCO3- [cytosol]
   Genes: CA12

7. (No2) (HMR_3955No2)
   6.6138e-11 prot_P00918 [extracellular] + pmet_HMR_3955 [cytosol] -> H+ [cytosol] + HCO3- [cytosol]
   Genes: CA2

8. (No3) (HMR_3955No3)
   6.6138e-11 prot_Q16790 [extracellular] + pmet_HMR_3955 [cytosol] -> H+ [cytosol] + HCO3- [cytosol]
   Genes: CA9

9. (No4) (HMR_3955No4)
   6.6138e-11 prot_Q13564 [extracellular] + pmet_HMR_3955 [cytosol] -> H+ [cytosol] + HCO3- [cytosol]
   Genes: NAE1

10. (No5) (HMR_3955No5)
   6.6138e-11 prot_Q9Y2D0 [extracellular] + pmet_HMR_3955 [cytosol] -> H+ [cytosol] + HCO3- [cytosol]
   Genes: CA5B

11. (No6) (HMR_3955No6)
   6.6138e-11 prot_Q8N1Q1 [extracellular] + pmet_HMR_3955 [cytosol] -> H+ [cytosol] + HCO3- [cytosol]
   Genes: CA13

12. (arm) (arm_HMR_3984)
   2 H2O2 -> pmet_HMR_3984  (peroxisome)
   Genes: CAT or ABTB2

13. (No1) (HMR_3984No1)
   2.5602e-09 prot_P04040 [extracellular] + pmet_HMR_3984 [peroxisome] -> 2 H2O [peroxisome] + O2 [peroxisome]
   Genes: CAT

14. (No2) (HMR_3984No2)
   pmet_HMR_3984 [peroxisome] + 2.5602e-09 prot_Q8N961 [extracellular] -> 2 H2O [peroxisome] + O2 [peroxisome]
   Genes: ABTB2

15. (arm) (arm_HMR_4201)
   H2O2 + methanol -> pmet_HMR_4201  (cytosol)
   Genes: PRDX6 or CAT or PXDN

16. (No1) (HMR_4201No1)
   2.9026e-07 prot_P30041 [extracellular] + pmet_HMR_4201 [cytosol] -> formaldehyde [cytosol] + 2 H2O [cytosol]
   Genes: PRDX6

17. (No2) (HMR_4201No2)
   1.2801e-09 prot_P04040 [extracellular] + pmet_HMR_4201 [cytosol] -> formaldehyde [cytosol] + 2 H2O [cytosol]
   Genes: CAT

18. (No3) (HMR_4201No3)
   4.5314e-05 prot_Q92626 [extracellular] + pmet_HMR_4201 [cytosol] -> formaldehyde [cytosol] + 2 H2O [cytosol]
   Genes: PXDN

19. (arm) (arm_HMR_4202)
   methanol + NAD+ -> pmet_HMR_4202  (cytosol)
   Genes: PTGR3 or ADH5

20. (No1) (HMR_4202No1)
   0.00057249 prot_Q8N4Q0 [extracellular] + pmet_HMR_4202 [cytosol] -> formaldehyde [cytosol] + H+ [cytosol] + NADH [cytosol]
   Genes: PTGR3

21. (No2) (HMR_4202No2)
   1.5288e-07 prot_P11766 [extracellular] + pmet_HMR_4202 [cytosol] -> formaldehyde [cytosol] + H+ [cytosol] + NADH [cytosol]
   Genes: ADH5

22. (arm) (arm_HMR_5406)
   CO2 + H2O -> pmet_HMR_5406  (cytosol)
   Genes: CA12 or CA2 or CA9 or NAE1 or CA5B or CA13

23. (No1) (HMR_5406No1)
   6.6138e-11 prot_O43570 [extracellular] + pmet_HMR_5406 [cytosol] -> carbonate [cytosol]
   Genes: CA12

24. (reversible) (arm) (arm_HMR_5406_REV)
   carbonate -> pmet_HMR_5406_REV  (cytosol)
   Genes: CA12 or CA2 or CA9 or NAE1 or CA5B or CA13

25. (reversible) (No1) (HMR_5406_REVNo1)
   6.6138e-11 prot_O43570 [extracellular] + pmet_HMR_5406_REV [cytosol] -> CO2 [cytosol] + H2O [cytosol]
   Genes: CA12

26. (reversible) (No2) (HMR_5406_REVNo2)
   6.6138e-11 prot_P00918 [extracellular] + pmet_HMR_5406_REV [cytosol] -> CO2 [cytosol] + H2O [cytosol]
   Genes: CA2

27. (reversible) (No3) (HMR_5406_REVNo3)
   6.6138e-11 prot_Q16790 [extracellular] + pmet_HMR_5406_REV [cytosol] -> CO2 [cytosol] + H2O [cytosol]
   Genes: CA9

28. (reversible) (No4) (HMR_5406_REVNo4)
   6.6138e-11 prot_Q13564 [extracellular] + pmet_HMR_5406_REV [cytosol] -> CO2 [cytosol] + H2O [cytosol]
   Genes: NAE1

29. (reversible) (No5) (HMR_5406_REVNo5)
   6.6138e-11 prot_Q9Y2D0 [extracellular] + pmet_HMR_5406_REV [cytosol] -> CO2 [cytosol] + H2O [cytosol]
   Genes: CA5B

30. (reversible) (No6) (HMR_5406_REVNo6)
   6.6138e-11 prot_Q8N1Q1 [extracellular] + pmet_HMR_5406_REV [cytosol] -> CO2 [cytosol] + H2O [cytosol]
   Genes: CA13

31. (No2) (HMR_5406No2)
   6.6138e-11 prot_P00918 [extracellular] + pmet_HMR_5406 [cytosol] -> carbonate [cytosol]
   Genes: CA2

32. (No3) (HMR_5406No3)
   6.6138e-11 prot_Q16790 [extracellular] + pmet_HMR_5406 [cytosol] -> carbonate [cytosol]
   Genes: CA9

33. (No4) (HMR_5406No4)
   6.6138e-11 prot_Q13564 [extracellular] + pmet_HMR_5406 [cytosol] -> carbonate [cytosol]
   Genes: NAE1

34. (No5) (HMR_5406No5)
   6.6138e-11 prot_Q9Y2D0 [extracellular] + pmet_HMR_5406 [cytosol] -> carbonate [cytosol]
   Genes: CA5B

35. (No6) (HMR_5406No6)
   6.6138e-11 prot_Q8N1Q1 [extracellular] + pmet_HMR_5406 [cytosol] -> carbonate [cytosol]
   Genes: CA13

36. (arm) (arm_HMR_7794)
   H2O + PPi -> pmet_HMR_7794  (nucleus)
   Genes: LHPP or PPA2 or PRUNE1 or PPA1

37. (No1) (HMR_7794No1)
   4.9759e-06 prot_Q9H008 [extracellular] + pmet_HMR_7794 [nucleus] -> H+ [nucleus] + 2 Pi [nucleus]
   Genes: LHPP

38. (No2) (HMR_7794No2)
   4.9759e-06 prot_Q9H2U2 [extracellular] + pmet_HMR_7794 [nucleus] -> H+ [nucleus] + 2 Pi [nucleus]
   Genes: PPA2

39. (No3) (HMR_7794No3)
   4.9759e-06 prot_Q86TP1 [extracellular] + pmet_HMR_7794 [nucleus] -> H+ [nucleus] + 2 Pi [nucleus]
   Genes: PRUNE1

40. (No4) (HMR_7794No4)
   4.9759e-06 prot_Q15181 [extracellular] + pmet_HMR_7794 [nucleus] -> H+ [nucleus] + 2 Pi [nucleus]
   Genes: PPA1

41. (No1) (HMR_8751No1)
   CO2 [mitochondria] + H2O [mitochondria] + 6.6138e-11 prot_Q9Y2D0 [extracellular] -> carbonate [mitochondria]
   Genes: CA5B

42. (reversible) (No1) (HMR_8751_REVNo1)
   carbonate [mitochondria] + 6.6138e-11 prot_Q9Y2D0 [extracellular] -> CO2 [mitochondria] + H2O [mitochondria]
   Genes: CA5B

43. (No1) (HMR_8752No1)
   H2O2 [lysosome] + methanol [lysosome] + 2.9026e-07 prot_P30041 [extracellular] -> formaldehyde [lysosome] + 2 H2O [lysosome]
   Genes: PRDX6

44. Thioredoxin (Ubiquinone 10) Reductase (NADPH) (No1) (TRDR2No1)
   H+ [cytosol] + NADPH [cytosol] + ubiquinone [cytosol] + 8.3417e-06 prot_Q16881 [extracellular] -> NADP+ [cytosol] + ubiquinol [cytosol]
   Genes: TXNRD1

45. Thioredoxin (Ubiquinone 10) Reductase (NADH) (No1) (TRDR3No1)
   H+ [cytosol] + NADH [cytosol] + ubiquinone [cytosol] + 0.0013889 prot_Q16881 [extracellular] -> NAD+ [cytosol] + ubiquinol [cytosol]
   Genes: TXNRD1

46. Steroyl Coenzyme A, Hydrogen-Donor:Oxygen Oxidoreductase Polyunsaturated Fatty Acid Biosynthesis (arm) (arm_r0510)
   2 ferrocytochrome B5 + 2 H+ + O2 + palmitoyl-CoA -> pmet_r0510  (cytosol)
   Genes: SCD or SCD5

47. Steroyl Coenzyme A, Hydrogen-Donor:Oxygen Oxidoreductase Polyunsaturated Fatty Acid Biosynthesis (No1) (r0510No1)
   0.00079365 prot_O00767 [extracellular] + pmet_r0510 [cytosol] -> 2 ferricytochrome B5 [cytosol] + 2 H2O [cytosol] + palmitoleoyl-CoA [cytosol]
   Genes: SCD

48. Steroyl Coenzyme A, Hydrogen-Donor:Oxygen Oxidoreductase Polyunsaturated Fatty Acid Biosynthesis (No2) (r0510No2)
   0.00079365 prot_Q86SK9 [extracellular] + pmet_r0510 [cytosol] -> 2 ferricytochrome B5 [cytosol] + 2 H2O [cytosol] + palmitoleoyl-CoA [cytosol]
   Genes: SCD5

49. Steroyl Coenzyme A, Hydrogen-Donor:Oxygen Oxidoreductase Polyunsaturated Fatty Acid Biosynthesis (arm) (arm_r0511)
   2 ferrocytochrome B5 + 2 H+ + O2 + stearoyl-CoA -> pmet_r0511  (cytosol)
   Genes: SCD or SCD5

50. Steroyl Coenzyme A, Hydrogen-Donor:Oxygen Oxidoreductase Polyunsaturated Fatty Acid Biosynthesis (No1) (r0511No1)
   0.00079365 prot_O00767 [extracellular] + pmet_r0511 [cytosol] -> 2 ferricytochrome B5 [cytosol] + 2 H2O [cytosol] + oleoyl-CoA [cytosol]
   Genes: SCD

51. Steroyl Coenzyme A, Hydrogen-Donor:Oxygen Oxidoreductase Polyunsaturated Fatty Acid Biosynthesis (No2) (r0511No2)
   0.00079365 prot_Q86SK9 [extracellular] + pmet_r0511 [cytosol] -> 2 ferricytochrome B5 [cytosol] + 2 H2O [cytosol] + oleoyl-CoA [cytosol]
   Genes: SCD5

52. Sterol O-Acyltransferase (No1) (r1165No1)
   cholesterol [endoplasmic reticulum] + (2E)-hexadecenoyl-CoA [endoplasmic reticulum] + 2.69e-08 prot_P35610 [extracellular] -> cholesterol-ester-palmn [endoplasmic reticulum] + CoA [endoplasmic reticulum]
   Genes: SOAT1

53. Glycerol-3-Phosphate 1-O-Acyltransferase (arm) (arm_r1186)
   sn-glycerol-3-phosphate + (2E)-hexadecenoyl-CoA -> pmet_r1186  (cytosol)
   Genes: GPAT3 or GPAT4

54. Glycerol-3-Phosphate 1-O-Acyltransferase (No1) (r1186No1)
   0.0030259 prot_Q53EU6 [extracellular] + pmet_r1186 [cytosol] -> 1-acylglycerol-3P-palmn [cytosol] + CoA [cytosol]
   Genes: GPAT3

55. Glycerol-3-Phosphate 1-O-Acyltransferase (No2) (r1186No2)
   0.0030259 prot_Q86UL3 [extracellular] + pmet_r1186 [cytosol] -> 1-acylglycerol-3P-palmn [cytosol] + CoA [cytosol]
   Genes: GPAT4

56. D-Galactosyl-N-Acetyl-D-Galactosaminyl- (N-Acetylneuraminyl)-D- Galactosyl-D-Glucosylceramide Galactohydrolase (No1) (r1411No1)
   H2O + GM1 + 1.9069e-06 prot_P16278 -> galactose + GM2  (extracellular)
   Genes: GLB1

57. Acyl-CoA Oxidase (arm) (arm_r1446)
   butyryl-CoA + ubiquinone -> pmet_r1446  (mitochondria)
   Genes: ACOX3 or ACOX1

58. Acyl-CoA Oxidase (No1) (r1446No1)
   0.0012346 prot_O15254 [extracellular] + pmet_r1446 [mitochondria] -> crotonyl-CoA [mitochondria] + ubiquinol [mitochondria]
   Genes: ACOX3

59. Acyl-CoA Oxidase (No2) (r1446No2)
   0.0012346 prot_Q15067 [extracellular] + pmet_r1446 [mitochondria] -> crotonyl-CoA [mitochondria] + ubiquinol [mitochondria]
   Genes: ACOX1

60. Exchange of 5-S-Glutathionyl-L-Dopa (EX_CE5026[e])
   5-S-glutathionyl-L-dopa [extracellular] -> 5-S-glutathionyl-L-dopa [boundary]

61. Exchange of 5-S-Glutathionyl-L-Dopa (reversible) (EX_CE5026[e]_REV)
   5-S-glutathionyl-L-dopa [boundary] -> 5-S-glutathionyl-L-dopa [extracellular]

62. Exchange of 5-S-Cysteinylglycine Dopa (EX_5cysgly34dhphe[e])
   5-S-Cysteinylglycine Dopa [extracellular] -> 5-S-Cysteinylglycine Dopa [boundary]

63. Exchange of 5-S-Cysteinylglycine Dopa (reversible) (EX_5cysgly34dhphe[e]_REV)
   5-S-Cysteinylglycine Dopa [boundary] -> 5-S-Cysteinylglycine Dopa [extracellular]

64. Exchange of Galactosyl Glucosyl Ceramide (EX_galgluside_hs[e])
   Galactosyl Glucosyl Ceramide [extracellular] -> Galactosyl Glucosyl Ceramide [boundary]

65. Exchange of Galactosyl Glucosyl Ceramide (reversible) (EX_galgluside_hs[e]_REV)
   Galactosyl Glucosyl Ceramide [boundary] -> Galactosyl Glucosyl Ceramide [extracellular]

66. Exchange of Gibberellin A1 (EX_ga1_hs[e])
   GA1 [extracellular] -> GA1 [boundary]

67. Exchange of Gibberellin A1 (reversible) (EX_ga1_hs[e]_REV)
   GA1 [boundary] -> GA1 [extracellular]

68. Exchange of Ganglioside Gm1 (EX_gm1_hs[e])
   Ganglioside Gm1 [extracellular] -> Ganglioside Gm1 [boundary]

69. Exchange of Ganglioside Gm1 (reversible) (EX_gm1_hs[e]_REV)
   Ganglioside Gm1 [boundary] -> Ganglioside Gm1 [extracellular]

70. Exchange of Gm1B (EX_gm1b_hs[e])
   GM1b [extracellular] -> GM1b [boundary]

71. Exchange of Gm1B (reversible) (EX_gm1b_hs[e]_REV)
   GM1b [boundary] -> GM1b [extracellular]

72. Exchange of Gd1B (EX_gd1b_hs[e])
   GD1b [extracellular] -> GD1b [boundary]

73. Exchange of Gd1B (reversible) (EX_gd1b_hs[e]_REV)
   GD1b [boundary] -> GD1b [extracellular]

74. Exchange of Gt1B (EX_gt1b_hs[e])
   GT1b [extracellular] -> GT1b [boundary]

75. Exchange of Gt1B (reversible) (EX_gt1b_hs[e]_REV)
   GT1b [boundary] -> GT1b [extracellular]

76. 3, 4-Dihydroxymandelaldehyde:NAD+ Oxidoreductase Tyrosine Metabolism (arm) (arm_r0752)
   H2O + NAD+ + 3,4-dihydroxymandelaldehyde -> pmet_r0752  (mitochondria)
   Genes: ALDH3B1 or ALDH3A1 or ALDH1A3

77. 3, 4-Dihydroxymandelaldehyde:NAD+ Oxidoreductase Tyrosine Metabolism (No1) (r0752No1)
   6.132e-06 prot_P43353 [extracellular] + pmet_r0752 [mitochondria] -> 2 H+ [mitochondria] + NADH [mitochondria] + 3,4-dihydroxymandelate [mitochondria]
   Genes: ALDH3B1

78. 3, 4-Dihydroxymandelaldehyde:NAD+ Oxidoreductase Tyrosine Metabolism (reversible) (arm) (arm_r0752_REV)
   2 H+ + NADH + 3,4-dihydroxymandelate -> pmet_r0752_REV  (mitochondria)
   Genes: ALDH3B1 or ALDH3A1 or ALDH1A3

79. 3, 4-Dihydroxymandelaldehyde:NAD+ Oxidoreductase Tyrosine Metabolism (reversible) (No1) (r0752_REVNo1)
   5.2411e-06 prot_P43353 [extracellular] + pmet_r0752_REV [mitochondria] -> H2O [mitochondria] + NAD+ [mitochondria] + 3,4-dihydroxymandelaldehyde [mitochondria]
   Genes: ALDH3B1

80. 3, 4-Dihydroxymandelaldehyde:NADP+ Oxidoreductase Tyrosine Metabolism (arm) (arm_r0753)
   H2O + NADP+ + 3,4-dihydroxymandelaldehyde -> pmet_r0753  (mitochondria)
   Genes: ALDH3B1 or ALDH3A1 or ALDH1A3

81. 3, 4-Dihydroxymandelaldehyde:NADP+ Oxidoreductase Tyrosine Metabolism (No1) (r0753No1)
   7.1592e-06 prot_P43353 [extracellular] + pmet_r0753 [mitochondria] -> 2 H+ [mitochondria] + NADPH [mitochondria] + 3,4-dihydroxymandelate [mitochondria]
   Genes: ALDH3B1

82. 3, 4-Dihydroxymandelaldehyde:NADP+ Oxidoreductase Tyrosine Metabolism (No2) (r0753No2)
   7.1592e-06 prot_P30838 [extracellular] + pmet_r0753 [mitochondria] -> 2 H+ [mitochondria] + NADPH [mitochondria] + 3,4-dihydroxymandelate [mitochondria]
   Genes: ALDH3A1

83. 3, 4-Dihydroxymandelaldehyde:NADP+ Oxidoreductase Tyrosine Metabolism (No3) (r0753No3)
   7.1592e-06 prot_P47895 [extracellular] + pmet_r0753 [mitochondria] -> 2 H+ [mitochondria] + NADPH [mitochondria] + 3,4-dihydroxymandelate [mitochondria]
   Genes: ALDH1A3

84. 3, 4-Dihydroxymandelaldehyde:NAD+ Oxidoreductase Tyrosine Metabolism (reversible) (No2) (r0752_REVNo2)
   5.2411e-06 prot_P30838 [extracellular] + pmet_r0752_REV [mitochondria] -> H2O [mitochondria] + NAD+ [mitochondria] + 3,4-dihydroxymandelaldehyde [mitochondria]
   Genes: ALDH3A1

85. 3, 4-Dihydroxymandelaldehyde:NAD+ Oxidoreductase Tyrosine Metabolism (reversible) (No3) (r0752_REVNo3)
   5.2411e-06 prot_P47895 [extracellular] + pmet_r0752_REV [mitochondria] -> H2O [mitochondria] + NAD+ [mitochondria] + 3,4-dihydroxymandelaldehyde [mitochondria]
   Genes: ALDH1A3

86. 3, 4-Dihydroxymandelaldehyde:NAD+ Oxidoreductase Tyrosine Metabolism (No2) (r0752No2)
   6.132e-06 prot_P30838 [extracellular] + pmet_r0752 [mitochondria] -> 2 H+ [mitochondria] + NADH [mitochondria] + 3,4-dihydroxymandelate [mitochondria]
   Genes: ALDH3A1

87. 3, 4-Dihydroxymandelaldehyde:NAD+ Oxidoreductase Tyrosine Metabolism (No3) (r0752No3)
   6.132e-06 prot_P47895 [extracellular] + pmet_r0752 [mitochondria] -> 2 H+ [mitochondria] + NADH [mitochondria] + 3,4-dihydroxymandelate [mitochondria]
   Genes: ALDH1A3

88. 3-Methoxy-4-Hydroxyphenylacetaldehyde:NAD+ Oxidoreductase Tyrosine Metabolism (arm) (arm_r0754)
   H2O + NAD+ + 3-methoxy-4-hydroxyphenylacetaldehyde -> pmet_r0754  (mitochondria)
   Genes: ALDH3B1 or ALDH3A1 or ALDH1A3

89. 3-Methoxy-4-Hydroxyphenylacetaldehyde:NAD+ Oxidoreductase Tyrosine Metabolism (No1) (r0754No1)
   6.132e-06 prot_P43353 [extracellular] + pmet_r0754 [mitochondria] -> 2 H+ [mitochondria] + NADH [mitochondria] + homovanillate [mitochondria]
   Genes: ALDH3B1

90. 3-Methoxy-4-Hydroxyphenylacetaldehyde:NAD+ Oxidoreductase Tyrosine Metabolism (reversible) (arm) (arm_r0754_REV)
   2 H+ + NADH + homovanillate -> pmet_r0754_REV  (mitochondria)
   Genes: ALDH3B1 or ALDH3A1 or ALDH1A3

91. 3-Methoxy-4-Hydroxyphenylacetaldehyde:NAD+ Oxidoreductase Tyrosine Metabolism (reversible) (No1) (r0754_REVNo1)
   5.2411e-06 prot_P43353 [extracellular] + pmet_r0754_REV [mitochondria] -> H2O [mitochondria] + NAD+ [mitochondria] + 3-methoxy-4-hydroxyphenylacetaldehyde [mitochondria]
   Genes: ALDH3B1

92. 3-Methoxy-4-Hydroxyphenylacetaldehyde:NADP+ Oxidoreductase Tyrosine Metabolism (arm) (arm_r0755)
   H2O + NADP+ + 3-methoxy-4-hydroxyphenylacetaldehyde -> pmet_r0755  (mitochondria)
   Genes: ALDH3B1 or ALDH3A1 or ALDH1A3

93. 3-Methoxy-4-Hydroxyphenylacetaldehyde:NADP+ Oxidoreductase Tyrosine Metabolism (No1) (r0755No1)
   7.1592e-06 prot_P43353 [extracellular] + pmet_r0755 [mitochondria] -> 2 H+ [mitochondria] + NADPH [mitochondria] + homovanillate [mitochondria]
   Genes: ALDH3B1

94. 3-Methoxy-4-Hydroxyphenylacetaldehyde:NADP+ Oxidoreductase Tyrosine Metabolism (No2) (r0755No2)
   7.1592e-06 prot_P30838 [extracellular] + pmet_r0755 [mitochondria] -> 2 H+ [mitochondria] + NADPH [mitochondria] + homovanillate [mitochondria]
   Genes: ALDH3A1

95. 3-Methoxy-4-Hydroxyphenylacetaldehyde:NADP+ Oxidoreductase Tyrosine Metabolism (No3) (r0755No3)
   7.1592e-06 prot_P47895 [extracellular] + pmet_r0755 [mitochondria] -> 2 H+ [mitochondria] + NADPH [mitochondria] + homovanillate [mitochondria]
   Genes: ALDH1A3

96. 3-Methoxy-4-Hydroxyphenylacetaldehyde:NAD+ Oxidoreductase Tyrosine Metabolism (reversible) (No2) (r0754_REVNo2)
   5.2411e-06 prot_P30838 [extracellular] + pmet_r0754_REV [mitochondria] -> H2O [mitochondria] + NAD+ [mitochondria] + 3-methoxy-4-hydroxyphenylacetaldehyde [mitochondria]
   Genes: ALDH3A1

97. 3-Methoxy-4-Hydroxyphenylacetaldehyde:NAD+ Oxidoreductase Tyrosine Metabolism (reversible) (No3) (r0754_REVNo3)
   5.2411e-06 prot_P47895 [extracellular] + pmet_r0754_REV [mitochondria] -> H2O [mitochondria] + NAD+ [mitochondria] + 3-methoxy-4-hydroxyphenylacetaldehyde [mitochondria]
   Genes: ALDH1A3

98. 3-Methoxy-4-Hydroxyphenylacetaldehyde:NAD+ Oxidoreductase Tyrosine Metabolism (No2) (r0754No2)
   6.132e-06 prot_P30838 [extracellular] + pmet_r0754 [mitochondria] -> 2 H+ [mitochondria] + NADH [mitochondria] + homovanillate [mitochondria]
   Genes: ALDH3A1

99. 3-Methoxy-4-Hydroxyphenylacetaldehyde:NAD+ Oxidoreductase Tyrosine Metabolism (No3) (r0754No3)
   6.132e-06 prot_P47895 [extracellular] + pmet_r0754 [mitochondria] -> 2 H+ [mitochondria] + NADH [mitochondria] + homovanillate [mitochondria]
   Genes: ALDH1A3

100. 3-Methoxy-4-Hydroxyphenylglycolaldehyde:NAD+ Oxidoreductase Tyrosine Metabolism (arm) (arm_r0756)
   H2O + NAD+ + 3-methoxy-4-hydroxyphenylglycolaldehyde -> pmet_r0756  (mitochondria)
   Genes: ALDH3B1 or ALDH3A1 or ALDH1A3

101. 3-Methoxy-4-Hydroxyphenylglycolaldehyde:NAD+ Oxidoreductase Tyrosine Metabolism (No1) (r0756No1)
   6.132e-06 prot_P43353 [extracellular] + pmet_r0756 [mitochondria] -> 2 H+ [mitochondria] + NADH [mitochondria] + vanillylmandelate [mitochondria]
   Genes: ALDH3B1

102. 3-Methoxy-4-Hydroxyphenylglycolaldehyde:NAD+ Oxidoreductase Tyrosine Metabolism (reversible) (arm) (arm_r0756_REV)
   2 H+ + NADH + vanillylmandelate -> pmet_r0756_REV  (mitochondria)
   Genes: ALDH3B1 or ALDH3A1 or ALDH1A3

103. 3-Methoxy-4-Hydroxyphenylglycolaldehyde:NAD+ Oxidoreductase Tyrosine Metabolism (reversible) (No1) (r0756_REVNo1)
   5.2411e-06 prot_P43353 [extracellular] + pmet_r0756_REV [mitochondria] -> H2O [mitochondria] + NAD+ [mitochondria] + 3-methoxy-4-hydroxyphenylglycolaldehyde [mitochondria]
   Genes: ALDH3B1

104. 3-Methoxy-4-Hydroxyphenylglycolaldehyde:NADP+ Oxidoreductase Tyrosine Metabolism (arm) (arm_r0757)
   H2O + NADP+ + 3-methoxy-4-hydroxyphenylglycolaldehyde -> pmet_r0757  (mitochondria)
   Genes: ALDH3B1 or ALDH3A1 or ALDH1A3

105. 3-Methoxy-4-Hydroxyphenylglycolaldehyde:NADP+ Oxidoreductase Tyrosine Metabolism (No1) (r0757No1)
   7.1592e-06 prot_P43353 [extracellular] + pmet_r0757 [mitochondria] -> 2 H+ [mitochondria] + NADPH [mitochondria] + vanillylmandelate [mitochondria]
   Genes: ALDH3B1

106. 3-Methoxy-4-Hydroxyphenylglycolaldehyde:NADP+ Oxidoreductase Tyrosine Metabolism (No2) (r0757No2)
   7.1592e-06 prot_P30838 [extracellular] + pmet_r0757 [mitochondria] -> 2 H+ [mitochondria] + NADPH [mitochondria] + vanillylmandelate [mitochondria]
   Genes: ALDH3A1

107. 3-Methoxy-4-Hydroxyphenylglycolaldehyde:NADP+ Oxidoreductase Tyrosine Metabolism (No3) (r0757No3)
   7.1592e-06 prot_P47895 [extracellular] + pmet_r0757 [mitochondria] -> 2 H+ [mitochondria] + NADPH [mitochondria] + vanillylmandelate [mitochondria]
   Genes: ALDH1A3

108. 3-Methoxy-4-Hydroxyphenylglycolaldehyde:NAD+ Oxidoreductase Tyrosine Metabolism (reversible) (No2) (r0756_REVNo2)
   5.2411e-06 prot_P30838 [extracellular] + pmet_r0756_REV [mitochondria] -> H2O [mitochondria] + NAD+ [mitochondria] + 3-methoxy-4-hydroxyphenylglycolaldehyde [mitochondria]
   Genes: ALDH3A1

109. 3-Methoxy-4-Hydroxyphenylglycolaldehyde:NAD+ Oxidoreductase Tyrosine Metabolism (reversible) (No3) (r0756_REVNo3)
   5.2411e-06 prot_P47895 [extracellular] + pmet_r0756_REV [mitochondria] -> H2O [mitochondria] + NAD+ [mitochondria] + 3-methoxy-4-hydroxyphenylglycolaldehyde [mitochondria]
   Genes: ALDH1A3

110. 3-Methoxy-4-Hydroxyphenylglycolaldehyde:NAD+ Oxidoreductase Tyrosine Metabolism (No2) (r0756No2)
   6.132e-06 prot_P30838 [extracellular] + pmet_r0756 [mitochondria] -> 2 H+ [mitochondria] + NADH [mitochondria] + vanillylmandelate [mitochondria]
   Genes: ALDH3A1

111. 3-Methoxy-4-Hydroxyphenylglycolaldehyde:NAD+ Oxidoreductase Tyrosine Metabolism (No3) (r0756No3)
   6.132e-06 prot_P47895 [extracellular] + pmet_r0756 [mitochondria] -> 2 H+ [mitochondria] + NADH [mitochondria] + vanillylmandelate [mitochondria]
   Genes: ALDH1A3

112. Uroporphyrinogen I Carboxy-Lyase (No1) (r0774No1)
   4 H+ + uroporphyrinogen I + 0.00087627 prot_P06132 -> 4 CO2 + coproporphyrinogen I  (extracellular)
   Genes: UROD

113. Uroporphyrinogen I Carboxy-Lyase (reversible) (No1) (r0774_REVNo1)
   4 CO2 + coproporphyrinogen I + 0.00087627 prot_P06132 -> 4 H+ + uroporphyrinogen I  (extracellular)
   Genes: UROD

114. Hydroxysteroid (17-Beta) Dehydrogenase 7 (No1) (r1135No1)
   3 H+ [endoplasmic reticulum] + NADP+ [endoplasmic reticulum] + 3-keto-4-methylzymosterol [endoplasmic reticulum] + 4.7893e-05 prot_P56937 [extracellular] -> NADPH [endoplasmic reticulum] + 4alpha-methylzymosterol [endoplasmic reticulum]
   Genes: HSD17B7

115. Hydroxysteroid (17-Beta) Dehydrogenase 7 (reversible) (No1) (r1135_REVNo1)
   NADPH [endoplasmic reticulum] + 4alpha-methylzymosterol [endoplasmic reticulum] + 0.00038052 prot_P56937 [extracellular] -> 3 H+ [endoplasmic reticulum] + NADP+ [endoplasmic reticulum] + 3-keto-4-methylzymosterol [endoplasmic reticulum]
   Genes: HSD17B7

116. 2-Deoxyuridine 5-Diphosphate:Oxidized-Thioredoxin 2-Oxidoreductase (arm) (arm_r1431)
   dADP + H2O + oxidized thioredoxin -> pmet_r1431  (mitochondria)
   Genes: (RRM2B and TXN2 and RRM1 and RRM2) or (RRM2B and TXN and RRM1 and RRM2)

117. 2-Deoxyuridine 5-Diphosphate:Oxidized-Thioredoxin 2-Oxidoreductase (No1) (r1431No1)
   0.00095785 prot_P23921 [extracellular] + 0.00095785 prot_P31350 [extracellular] + 0.00095785 prot_Q7LG56 [extracellular] + 0.00095785 prot_Q99757 [extracellular] + pmet_r1431 [mitochondria] -> ADP [mitochondria] + thioredoxin [mitochondria]
   Genes: RRM2B and TXN2 and RRM1 and RRM2

118. NADPH:Oxidized-Thioredoxin Oxidoreductase (arm) (arm_r1433)
   NADP+ + thioredoxin -> pmet_r1433  (mitochondria)
   Genes: TXNRD2 or TXNRD1

119. NADPH:Oxidized-Thioredoxin Oxidoreductase (No1) (r1433No1)
   5.9647e-06 prot_Q9NNW7 [extracellular] + pmet_r1433 [mitochondria] -> H+ [mitochondria] + NADPH [mitochondria] + oxidized thioredoxin [mitochondria]
   Genes: TXNRD2

120. 2-Deoxyuridine 5-Diphosphate:Oxidized-Thioredoxin 2-Oxidoreductase (arm) (arm_r1432)
   dGDP + H2O + oxidized thioredoxin -> pmet_r1432  (mitochondria)
   Genes: (RRM2B and TXN2 and RRM1 and RRM2) or (RRM2B and TXN and RRM1 and RRM2)

121. 2-Deoxyuridine 5-Diphosphate:Oxidized-Thioredoxin 2-Oxidoreductase (No1) (r1432No1)
   0.00095785 prot_P23921 [extracellular] + 0.00095785 prot_P31350 [extracellular] + 0.00095785 prot_Q7LG56 [extracellular] + 0.00095785 prot_Q99757 [extracellular] + pmet_r1432 [mitochondria] -> GDP [mitochondria] + thioredoxin [mitochondria]
   Genes: RRM2B and TXN2 and RRM1 and RRM2

122. 2-Deoxyuridine 5-Diphosphate:Oxidized-Thioredoxin 2-Oxidoreductase (No2) (r1432No2)
   0.00095785 prot_P23921 [extracellular] + 0.00095785 prot_P31350 [extracellular] + 0.00095785 prot_Q7LG56 [extracellular] + 0.00095785 prot_P10599 [extracellular] + pmet_r1432 [mitochondria] -> GDP [mitochondria] + thioredoxin [mitochondria]
   Genes: RRM2B and TXN and RRM1 and RRM2

123. NADPH:Oxidized-Thioredoxin Oxidoreductase (No2) (r1433No2)
   5.9647e-06 prot_Q16881 [extracellular] + pmet_r1433 [mitochondria] -> H+ [mitochondria] + NADPH [mitochondria] + oxidized thioredoxin [mitochondria]
   Genes: TXNRD1

124. 2-Deoxyuridine 5-Diphosphate:Oxidized-Thioredoxin 2-Oxidoreductase (No2) (r1431No2)
   0.00095785 prot_P23921 [extracellular] + 0.00095785 prot_P31350 [extracellular] + 0.00095785 prot_Q7LG56 [extracellular] + 0.00095785 prot_P10599 [extracellular] + pmet_r1431 [mitochondria] -> ADP [mitochondria] + thioredoxin [mitochondria]
   Genes: RRM2B and TXN and RRM1 and RRM2

125. 2',3'-Cyclic-Nucleotide 3'-Phosphodiesterase (No1) (RE1860ENo1)
   H2O + 2,3-cyclic-UMP + 8.3333e-08 prot_P09543 -> H+ + 3-UMP  (extracellular)
   Genes: CNP

126. 2',3'-Cyclic-Nucleotide 3'-Phosphodiesterase (reversible) (No1) (RE1860E_REVNo1)
   H+ + 3-UMP + 8.3333e-08 prot_P09543 -> H2O + 2,3-cyclic-UMP  (extracellular)
   Genes: CNP

Genes: CA12, CA2, CA9, NAE1, CA5B, CA13, CAT, ABTB2, PRDX6, PXDN, PTGR3, ADH5, LHPP, PPA2, PRUNE1, PPA1, TXNRD1, SCD, SCD5, ALDH3B1, ALDH3A1, ALDH1A3, UROD, HSD17B7, SOAT1, GPAT3, GPAT4, GLB1, RRM2B, TXN2, RRM1, RRM2, TXN, TXNRD2, ACOX3, ACOX1, CNP